Iron uptake and metabolism in an organism or community that the file does not name
Subsystem of CP045416 (sDiegoMart/coralme), a genome-scale metabolic model of an organism or community that the file does not name. It holds 6 reactions and 5 genes.
The model file names no subsystems; reactions are grouped by the subsystem or pathway that their identifiers have in BiGG, VMH, KEGG or MetaCyc, so a group may be only a fragment of its pathway.

1. Flavodoxin reductase (NADPH) (FLDR2), EC 1.18.1.2
   Nicotinamide adenine dinucleotide phosphate - reduced + 2 Flavodoxin semi oxidized → H+ + Nicotinamide adenine dinucleotide phosphate + 2 Flavodoxin reduced  (cytosol)
   Genes: G_PA14_20140 [FIU84_07250] and G_PA14_19660 [FIU84_05410]
   MetaNetX MNXR99599

2. Ferredoxin oxidoreductase (FRDO4r), EC 1.18.1.2
   H+ + Nicotinamide adenine dinucleotide phosphate + 2 Ferredoxin oxided form 2Fe 2S ⇌ Nicotinamide adenine dinucleotide phosphate - reduced + 2 Ferredoxin oxided form 2Fe 2S  (cytosol)
   Genes: G_PA14_14800 [FIU84_15630] and G_PA14_61060 [FIU84_04355]

3. Ferredoxin oxidoreductase (FRDO7r), EC 1.18.1.2
   H+ + Nicotinamide adenine dinucleotide + 2 Ferredoxin oxided form 2Fe 2S ⇌ Nicotinamide adenine dinucleotide - reduced + 2 Ferredoxin oxided form 2Fe 2S  (cytosol)
   Genes: G_PA14_14800 [FIU84_15630] and G_PA14_61060 [FIU84_04355]

4. Ferric dicitrate chelation (FE3DCITCH)
   2 Citrate + Fe3+ ⇌ Fe(III)dicitrate  (cytosol)
   Genes: G_PA_s0001 [PA_s0001]

5. Ferric dicitrate reductase  frxr 22 (FE3DCITR2), EC 1.18.1.2
   Ferredoxin oxided form 2Fe 2S + Fe(III)dicitrate → 2 Citrate + Fe2+ + Ferredoxin oxided form 2Fe 2S  (cytosol)
   Genes: G_PA14_14800 [FIU84_15630] and G_PA14_61060 [FIU84_04355]

6. Ferric dicitrate reductase  fmn (FE3DCITR3), EC 1.18.1.2
   Reduced FMN + 2 Fe(III)dicitrate → 2 H+ + 4 Citrate + FMN + 2 Fe2+  (cytosol)
   Genes: G_PA14_20140 [FIU84_07250] or G_PA14_61060 [FIU84_04355]

Genes: G_PA14_20140, G_PA14_19660, G_PA14_14800, G_PA14_61060, G_PA_s0001